# Cardiolipin Biosynthesis CL(i-13:0/a-17:0/22:0/i-24:0) (SMP0420674)

Organism: Mus musculus
Category: Metabolite Pathway / Metabolic

## Summary
Cardiolipin (CL) is an important component of the inner mitochondrial membrane where it constitutes about 20% of the total lipid composition. It is essential for the optimal function of numerous enzymes that are involved in mitochondrial energy metabolism (Wikipedia). Cardiolipin biosynthesis occurs mainly in the mitochondria, but there also exists an alternative synthesis route for CDP-diacylglycerol that takes place in the endoplasmic reticulum. This second route may supplement this pathway. All membrane-localized enzymes are coloured dark green in the image. First, dihydroxyacetone phosphate (or glycerone phosphate) from glycolysis is used by the cytosolic enzyme glycerol-3-phosphate dehydrogenase [NAD(+)] to synthesize sn-glycerol 3-phosphate. Second, the mitochondrial outer membrane enzyme glycerol-3-phosphate acyltransferase esterifies an acyl-group to the sn-1 position of sn-glycerol 3-phosphate to form 1-acyl-sn-glycerol 3-phosphate (lysophosphatidic acid or LPA). Third, the enzyme 1-acyl-sn-glycerol-3-phosphate acyltransferase converts LPA into phosphatidic acid (PA or 1,2-diacyl-sn-glycerol 3-phosphate) by esterifying an acyl-group to the sn-2 position of the glycerol backbone. PA is then transferred to the inner mitochondrial membrane to continue cardiolipin synthesis. Fourth, magnesium-dependent phosphatidate cytidylyltransferase catalyzes the conversion of PA into CDP-diacylglycerol. Fifth, CDP-diacylglycerol--glycerol-3-phosphate 3-phosphatidyltransferase synthesizes phosphatidylglycerophosphate (PGP). Sixth, phosphatidylglycerophosphatase and protein-tyrosine phosphatase dephosphorylates PGP to form phosphatidylglycerol (PG). Last, cardiolipin synthase catalyzes the synthesis of cardiolipin by transferring a phosphatidyl group from a second CDP-diacylglycerol to PG. It requires a divalent metal cation cofactor.

## References
PMID 3027100, PMID 3755721, PMID 3015943, PMID 1721057, PMID 16682971, PMID 16141072